MetaCyc:assimilatory sulfate reduction II in an organism or community that the file does not name
Subsystem of Model Exported from COBRA Toolbox (emilpaulitz/PCM), a genome-scale metabolic model of an organism or community that the file does not name. It holds 3 reactions and 11 genes.

- 2 Glutathione + Adenosine 5-phosphosulfate => Adenosine 5-monophosphate + 2 H+, proton + Sulfite + Glutathione disulfide in the chloroplast. APS reductase (EC 1.8.4.9), encoded by LOC125187933 or LOC125195967 or LOC125213990.
- Adenosine 5-triphosphate + Sulfate + H+, proton => Diphosphate, Pyrophosphate + Adenosine 5-phosphosulfate in the chloroplast. ATP sulfurylase (EC 2.7.7.4), encoded by LOC125194414 or LOC125202787 or lcl_NC_062965.1_prot_XP_047957205.1_786 or lcl_NC_062970.1_prot_XP_047948567.1_5518.
- 7 H+, proton + Sulfite + 6 Reduced ferredoxin => 3 H2O, water + 6 Oxidized ferredoxin + Hydrosulfide in the chloroplast. SO3 reductase (EC 1.8.7.1), encoded by LOC125214376 or LOC125224052 or lcl_NC_062967.1_prot_XP_047971333.1_1107 or lcl_NC_062968.1_prot_XP_047983350.1_5986.